One subsystem of 1550024.413 (emmamglass/ProbioticsAndWomensHealth), a genome-scale metabolic model of Ruthenibacterium lactatiformans: 7 reactions and 11 genes.
The model file names no subsystems; reactions are grouped by the subsystem or pathway that their identifiers have in BiGG, VMH, KEGG or MetaCyc, so a group may be only a fragment of its pathway.
Identifiers like bof:FQV39_13470 are KEGG genes, often of other species, which seem to stand in for this genome's matching genes.

1. 4-Carboxymuconolactone carboxy-lyase, EC 4.1.1.44
   4-Carboxymuconolactone + H+ -> CO2 + 3-oxoadipate-enol-lactone  (cytosol)
   Genes: bof:FQV39_13470 or rsc:RCFBP_11121 or arf:AR1Y2_2158 or euc:EC1_05380 or fpla:A4U99_11795 or vbc:C5Q97_18630

2. 4-Carboxymethylbut-3-en-4-olide enol-lactonohydrolase, EC 3.1.1.24
   3-oxoadipate-enol-lactone + H2O <-> 3-Oxoadipate + H+  (cytosol)
   Genes: bof:FQV39_13470 or brn:D1F64_15310

3. 4-Hydroxy-4-Methyl-2-Oxoglutarate Pyruvate-Lyase (Pyruvate-Forming), EC 4.1.3.17
   Parapyruvate <-> 2 Pyruvate  (cytosol)
   Genes: stre:GZL_00903

4. 4-Carboxy-4-Hydroxy-2-Oxoadipate Oxaloacetate-Lyase (Pyruvate-Forming), EC 4.1.3.17
   4-Carboxy-4-hydroxy-2-oxoadipate <-> Pyruvate + Oxaloacetate  (cytosol)
   Genes: stre:GZL_00903

5. 4-Carboxy-2-Hydroxymuconate Semialdehyde Hemiacetal:Nadp+ 2-Oxidoreductase, EC 1.1.1.312, 1.2.1.45
   2-Hydroxy-2-hydropyrone-4,6-dicarboxylate + NADP <-> 2-Pyrone-4,6-dicarboxylate + NADPH + H+  (cytosol)
   Genes: sphs:ETR14_07920

6. 2-Hydroxy-2-hydropyrone-4,6-dicarboxylate:NAD+ 6-oxidoreductase, EC 1.1.1.312, 1.2.1.45
   2-Hydroxy-2-hydropyrone-4,6-dicarboxylate + NAD <-> NADH + H+ + 2-Pyrone-4,6-dicarboxylate  (cytosol)
   Genes: sphs:ETR14_07920

7. 2,5-Dihydro-5-oxofuran-2-acetate lyase (decyclizing), EC 5.5.1.1
   cis,cis-Muconate + H+ <-> (+)-Muconolactone  (cytosol)
   Genes: psuu:Psuf_018500 or cmq:B840_09730

Subsystem: Benzoate degradation